One subsystem of SRR9206208.asm1 (Gibbons-Lab/2021_microbiome_course_data), a genome-scale metabolic model of an organism or community that the file does not name: 3 reactions and 3 genes.
The model file names no subsystems; reactions are grouped by the subsystem or pathway that their identifiers have in BiGG, VMH, KEGG or MetaCyc, so a group may be only a fragment of its pathway.

1. Geranylgeranyltranstransferase, EC 2.5.1.81
   Geranylgeranyl diphosphate + Isopentenyl diphosphate -> All trans Pentaprenyl diphosphate + Diphosphate  (cytosol)
   Genes: k141_47_6 or k141_48_85

2. Trans pentaprenyltranstransferase, EC 2.5.1.-
   Isopentenyl diphosphate + All trans Pentaprenyl diphosphate -> All trans Hexaprenyl diphosphate + Diphosphate  (cytosol)
   Genes: k141_47_6

3. 2C-methyl-D-erythritol 2,4 cyclodiphosphate dehydratase
   2-C-methyl-D-erythritol 2,4-cyclodiphosphate + NADPH -> 1-hydroxy-2-methyl-2-(E)-butenyl 4-diphosphate + H2O + NADP+  (cytosol)
   Genes: k141_98_44

Subsystem: Terpenoid backbone biosynthesis